Selenocompound metabolism - Borreliella afzelii HLJ01
KEGG pathway bafh00450
Organism: Borreliella afzelii HLJ01 (Prokaryotes > Bacteria > Spirochaetota > Borreliella)
Projected from a reference pathway through KEGG orthologs, so not all of it need apply to this organism.
Class: Metabolism > Metabolism of other amino acids

[Reactions]
  L-Selenocysteine => L-Alanine + Hydrogen selenide. L-Selenocysteine + Reduced acceptor <=> Hydrogen selenide + L-Alanine + Acceptor (R03599, EC 4.4.1.16). Catalysed by cysteine desulfurase / selenocysteine lyase: nifS (BafHLJ01_0087).
  L-Selenomethionine => Selenomethionyl-tRNA(Met). ATP + L-Selenomethionine + tRNA(Met) <=> AMP + Diphosphate + Selenomethionyl-tRNA(Met) (R04773, EC 6.1.1.10). Catalysed by methionyl-tRNA synthetase: metG (BafHLJ01_0643).
  Selenite => Hydrogen selenide. Hydrogen selenide + 3 NADP+ + 3 H2O <=> Selenite + 3 NADPH + 5 H+ (R03596, EC 1.8.1.9). Catalysed by thioredoxin reductase (NADPH): trxB (BafHLJ01_0562).
  Methylselenic acid => Methaneselenol. 2 NADPH + 2 H+ + Methylselenic acid <=> 2 NADP+ + 2 H2O + Methaneselenol (R09372, EC 1.8.1.9). Catalysed by thioredoxin reductase (NADPH): trxB.
